Lactobacillus plantarum strain Nizo2757 (Tjmoutinho/Lactobacillus): Purine metabolism
Organism: Lactiplantibacillus plantarum
46 reactions and 39 genes.
The model file names no subsystems; reactions are grouped by the subsystem or pathway that their identifiers have in BiGG, VMH, KEGG or MetaCyc, so a group may be only a fragment of its pathway.

1. ATP phosphohydrolase (protein-secreting), EC 3.6.1.15, 3.6.1.3, 3.6.1.5
   H2O + ATP => ADP + Phosphate + H+  (cytosol)
   Genes: 1590_._211_._peg_._2045 or 1590_._211_._peg_._966

2. ATP:adenylylsulfate 3'-phosphotransferase, EC 2.7.1.25
   ATP + APS <=> ADP + 3-phosphoadenylylsulfate + H+  (cytosol)
   Genes: 1590_._211_._peg_._1624

3. guanosine-3',5'-bis(diphosphate) 3'-diphosphohydrolase, EC 3.1.7.2
   H2O + Guanosine 3',5'-bis(diphosphate) => PPi + GDP  (cytosol)
   Genes: 1590_._211_._peg_._311

4. ATP:AMP phosphotransferase, EC 2.7.4.3
   ATP + AMP + H+ <=> 2 ADP  (cytosol)
   Genes: 1590_._211_._peg_._1230

5. 2'-Deoxyguanosine 5'-triphosphate:oxydized-thioredoxin 2'-oxidoreductase, EC 1.17.4.2
   GTP + trdrd => H2O + dGTP + trdox  (cytosol)
   Genes: 1590_._211_._peg_._2593

6. ATP:dGDP phosphotransferase, EC 2.7.4.6
   ATP + dGDP <=> ADP + dGTP  (cytosol)
   Genes: 1590_._211_._peg_._632

7. ATP:deoxyguanosine 5'-phosphotransferase, EC 2.7.1.113
   ATP + Deoxyguanosine <=> ADP + H+ + dGMP  (cytosol)
   Genes: ((1590_._211_._peg_._1506 or 1590_._211_._peg_._620) and (1590_._211_._peg_._1506 or 1590_._211_._peg_._620)) or (1590_._211_._peg_._1506 or 1590_._211_._peg_._620)

8. ATP:(d)GMP phosphotransferase, EC 2.7.4.12, 2.7.4.8
   ATP + H+ + dGMP <=> ADP + dGDP  (cytosol)
   Genes: 1590_._211_._peg_._729 or 1590_._211_._peg_._729

9. Adenosine ribohydrolase, EC 3.2.2.1, 3.2.2.7, 3.2.2.8
   H2O + Adenosine <=> D-Ribose + Adenine  (cytosol)
   Genes: 1590_._211_._peg_._864

10. Xanthosine ribohydrolase, EC 3.2.2.1, 3.2.2.8
   H2O + Xanthosine <=> D-Ribose + XAN  (cytosol)
   Genes: 1590_._211_._peg_._864

11. Inosine ribohydrolase, EC 3.2.2.1, 3.2.2.2, 3.2.2.8
   H2O + Inosine <=> D-Ribose + HYXN  (cytosol)
   Genes: 1590_._211_._peg_._864

12. Guanosine ribohydrolase, EC 3.2.2.1, 3.2.2.8
   H2O + Guanosine <=> D-Ribose + Guanine  (cytosol)
   Genes: 1590_._211_._peg_._864

13. GMP:diphosphate 5-phospho-alpha-D-ribosyltransferase, EC 2.4.2.22, 2.4.2.7, 2.4.2.8
   PRPP + Guanine => PPi + H+ + GMP  (cytosol)
   Genes: 1590_._211_._peg_._1755

14. inosine-5'-phosphate:NADP+ oxidoreductase (aminating), EC 1.6.6.8, 1.7.1.7
   NADPH + 2 H+ + GMP => NADP + NH3 + IMP  (cytosol)
   Genes: 1590_._211_._peg_._2722

15. IMP:L-aspartate ligase (GDP-forming), EC 6.3.4.4
   GTP + L-Aspartate + IMP => Phosphate + GDP + 2 H+ + Adenylosuccinate  (cytosol)
   Genes: 1590_._211_._peg_._2721

16. N6-(1,2-dicarboxyethyl)AMP AMP-lyase (fumarate-forming), EC 4.3.2.2
   Adenylosuccinate <=> AMP + Fumarate  (cytosol)
   Genes: 1590_._211_._peg_._2720 or 1590_._211_._peg_._2720

17. 1-(5'-Phosphoribosyl)-5-amino-4-(N-succinocarboxamide)-imidazole AMP-lyase, EC 4.3.2.2
   SAICAR <=> H+ + Fumarate + AICAR  (cytosol)
   Genes: 1590_._211_._peg_._2720 or 1590_._211_._peg_._2720

18. 10-Formyltetrahydrofolate:5'-phosphoribosyl-5-amino-4-imidazolecarboxamide formyltransferase, EC 2.1.2.3
   10-Formyltetrahydrofolate + AICAR <=> Tetrahydrofolate + FAICAR  (cytosol)
   Genes: 1590_._211_._peg_._1076 and 1590_._211_._peg_._1076

19. 10-Formyltetrahydrofolate:5'-phosphoribosylglycinamide formyltransferase, EC 2.1.2.2
   10-Formyltetrahydrofolate + GAR <=> H+ + Tetrahydrofolate + N-Formyl-GAR  (cytosol)
   Genes: 1590_._211_._peg_._1077 or 1590_._211_._peg_._1077

20. 5'-Phosphoribosylformylglycinamide:L-glutamine amido-ligase (ADP-forming), EC 6.3.5.3
   H2O + ATP + L-Glutamine + N-Formyl-GAR => ADP + Phosphate + L-Glutamate + H+ + 5'-Phosphoribosylformylglycinamidine  (cytosol)
   Genes: 1590_._211_._peg_._1080 and 1590_._211_._peg_._1081 and 1590_._211_._peg_._1082

21. 2-(Formamido)-N1-(5-phosphoribosyl)acetamidine cyclo-ligase (ADP-forming), EC 6.3.3.1
   ATP + 5'-Phosphoribosylformylglycinamidine <=> ADP + Phosphate + H+ + AIR  (cytosol)
   Genes: 1590_._211_._peg_._1078 or 1590_._211_._peg_._1078

22. IMP 1,2-hydrolase (decyclizing), EC 2.1.2.3, 3.5.4.10
   H2O + IMP <=> FAICAR  (cytosol)
   Genes: 1590_._211_._peg_._1076 and 1590_._211_._peg_._1076

23. IMP:NAD+ oxidoreductase, EC 1.1.1.205
   H2O + NAD + IMP <=> NADH + H+ + XMP  (cytosol)
   Genes: 1590_._211_._peg_._2653

24. ATP:GMP phosphotransferase, EC 2.7.4.8
   ATP + H+ + GMP <=> ADP + GDP  (cytosol)
   Genes: 1590_._211_._peg_._729 or 1590_._211_._peg_._729

25. IMP:diphosphate phospho-D-ribosyltransferase, EC 2.4.2.8
   PRPP + HYXN => PPi + H+ + IMP  (cytosol)
   Genes: 1590_._211_._peg_._1755

26. XMP:pyrophosphate phosphoribosyltransferase, EC 2.4.2.22, 2.4.2.8
   PRPP + XAN => PPi + H+ + XMP  (cytosol)
   Genes: 1590_._211_._peg_._1755 or 1590_._211_._peg_._3146

27. Adenine aminohydrolase, EC 3.5.4.2
   H2O + H+ + Adenine => NH3 + HYXN  (cytosol)
   Genes: 1590_._211_._peg_._1983

28. AMP:diphosphate phospho-D-ribosyltransferase, EC 2.4.2.7, 2.4.2.8
   PRPP + Adenine => PPi + AMP + H+  (cytosol)
   Genes: 1590_._211_._peg_._2372 or 1590_._211_._peg_._764

29. 5-phosphoribosylamine:diphosphate phospho-alpha-D-ribosyltransferase (glutamate-amidating), EC 2.4.2.14
   H2O + L-Glutamine + PRPP => PPi + L-Glutamate + H+ + 5-Phosphoribosylamine  (cytosol)
   Genes: 1590_._211_._peg_._1079 or 1590_._211_._peg_._10

30. 5-Phospho-D-ribosylamine:glycine ligase (ADP-forming), EC 6.3.4.13
   ATP + Glycine + 5-Phosphoribosylamine => ADP + Phosphate + H+ + GAR  (cytosol)
   Genes: 1590_._211_._peg_._1075

31. ATP:GDP phosphotransferase, EC 2.7.4.6
   ATP + GDP <=> ADP + GTP  (cytosol)
   Genes: 1590_._211_._peg_._632

32. 1-(5-Phosphoribosyl)-5-amino-4-carboxyimidazole:L-aspartate ligase (ADP-forming), EC 6.3.2.6
   ATP + L-Aspartate + 5'-Phosphoribosyl-4-carboxy-5-aminoimidazole => ADP + Phosphate + H+ + SAICAR  (cytosol)
   Genes: 1590_._211_._peg_._1083 or 1590_._211_._peg_._1078

33. ATP:IDP phosphotransferase, EC 2.7.4.6
   ATP + IDP <=> ADP + ITP  (cytosol)
   Genes: 1590_._211_._peg_._632

34. ADPribose ribophosphohydrolase, EC 3.6.1.-, 3.6.1.13, 3.6.1.21
   H2O + ADPribose => AMP + 2 H+ + ribose-5-phosphate  (cytosol)
   Genes: 1590_._211_._peg_._1185

35. ATP:deoxyadenosine 5'-phosphotransferase, EC 2.7.1.76
   ATP + Deoxyadenosine <=> ADP + H+ + dAMP  (cytosol)
   Genes: (1590_._211_._peg_._1506 or 1590_._211_._peg_._620) and (1590_._211_._peg_._1506 or 1590_._211_._peg_._620)

36. ATP:dAMP phosphotransferase, EC 2.7.4.11, 2.7.4.3
   ATP + H+ + dAMP <=> ADP + dADP  (cytosol)
   Genes: 1590_._211_._peg_._1230

37. ATP:dADP phosphotransferase, EC 2.7.4.6
   ATP + dADP <=> ADP + dATP  (cytosol)
   Genes: 1590_._211_._peg_._632

38. 2'-Deoxyadenosine 5'-diphosphate:oxidized-thioredoxin 2'-oxidoreductase, EC 1.17.4.1
   ADP + trdrd => H2O + dADP + trdox  (cytosol)
   Genes: 1590_._211_._peg_._1037 and 1590_._211_._peg_._2057 and 1590_._211_._peg_._2058

39. ATP:GTP 3'-diphosphotransferase, EC 2.7.6.5
   ATP + GTP <=> AMP + 2 H+ + Guanosine 5'-triphosphate,3'-diphosphate  (cytosol)
   Genes: 1590_._211_._peg_._311 or (1590_._211_._peg_._2616 or 1590_._211_._peg_._675)

40. 2',3'-Cyclic AMP 3'-nucleotidohydrolase, EC 3.1.4.16
   H2O + 2',3'-Cyclic AMP => H+ + 3'-AMP  (cytosol)
   Genes: 1590_._211_._peg_._1839

41. 2',3'-Cyclic GMP 3'-nucleotidohydrolase, EC 3.1.4.16
   H2O + 2',3'-Cyclic GMP => H+ + Gp  (cytosol)
   Genes: 1590_._211_._peg_._1839

42. ATP:adenosine 5'-phosphotransferase, EC 2.7.1.20, 2.7.1.74
   ATP + Adenosine <=> ADP + AMP + H+  (cytosol)
   Genes: 1590_._211_._peg_._2901

43. 2'-Deoxyguanosine 5'-diphosphate:oxidized-thioredoxin 2'-oxidoreductase, EC 1.17.4.1
   GDP + trdrd => H2O + dGDP + trdox  (cytosol)
   Genes: 1590_._211_._peg_._1037 and 1590_._211_._peg_._2057 and 1590_._211_._peg_._2058

44. 5-Hydroxyisourate amidohydrolase, EC 3.5.2.17
   H2O + 5-Hydroxyisourate => H+ + 5-Hydroxy-2-oxo-4-ureido-2,5-dihydro-1H-imidazole-5-carboxylate  (cytosol)
   Genes: 1590_._211_._peg_._1063

45. rxn04457
   5-Hydroxy-2-oxo-4-ureido-2,5-dihydro-1H-imidazole-5-carboxylate => CO2 + (R)-Allantoin  (cytosol)

46. 2'-Deoxyadenosine 5'-triphosphate:oxydized-thioredoxin 2'-oxidoreductase, EC 1.17.4.2
   ATP + trdrd => H2O + dATP + trdox  (cytosol)
   Genes: 1590_._211_._peg_._2593

Genes: 1590_._211_._peg_._1755, 1590_._211_._peg_._2045, 1590_._211_._peg_._966, 1590_._211_._peg_._2720, 1590_._211_._peg_._1624, 1590_._211_._peg_._311, 1590_._211_._peg_._2722, 1590_._211_._peg_._1230, 1590_._211_._peg_._1983, 1590_._211_._peg_._2593, 1590_._211_._peg_._1506, 1590_._211_._peg_._620, 1590_._211_._peg_._864, 1590_._211_._peg_._2372, 1590_._211_._peg_._764, 1590_._211_._peg_._1079, 1590_._211_._peg_._10, 1590_._211_._peg_._632, 1590_._211_._peg_._2721, 1590_._211_._peg_._729, 1590_._211_._peg_._1083, 1590_._211_._peg_._1078, 1590_._211_._peg_._3146, 1590_._211_._peg_._1076, 1590_._211_._peg_._1185, 1590_._211_._peg_._1075, 1590_._211_._peg_._1037, 1590_._211_._peg_._2057, 1590_._211_._peg_._2058, 1590_._211_._peg_._2616, 1590_._211_._peg_._675, 1590_._211_._peg_._1839, 1590_._211_._peg_._2653, 1590_._211_._peg_._1080, 1590_._211_._peg_._1081, 1590_._211_._peg_._1082, 1590_._211_._peg_._2901, 1590_._211_._peg_._1063, 1590_._211_._peg_._1077